Lactobacillus casei 12A (Tjmoutinho/Lactobacillus): Arginine and proline metabolism
Organism: Lacticaseibacillus casei 12A
11 reactions and 10 genes.
The model file names no subsystems; reactions are grouped by the subsystem or pathway that their identifiers have in BiGG, VMH, KEGG or MetaCyc, so a group may be only a fragment of its pathway.

- ATP + L-Glutamate ⇌ ADP + L-Glutamyl 5-phosphate in the cytosol. ATP:L-glutamate 5-phosphotransferase (EC 2.7.2.11), encoded by 1051650_._8_._peg_._2235.
- NADPH + H+ + L-Glutamyl 5-phosphate → NADP + Phosphate + L-Glutamate5-semialdehyde in the cytosol. L-glutamate-5-semialdehyde:NADP+ 5-oxidoreductase (phosphorylating) (EC 1.2.1.41), encoded by 1051650_._8_._peg_._2236.
- L-Glutamate5-semialdehyde → H2O + H+ + 1-Pyrroline-5-carboxylate in the cytosol. L-glutamate 5-semialdehyde dehydratase (spontaneous), no gene assigned.
- NADP + L-Proline ⇌ NADPH + 2 H+ + 1-Pyrroline-5-carboxylate in the cytosol. L-Proline:NADP+ 5-oxidoreductase (EC 1.5.1.2), encoded by 1051650_._8_._peg_._2489.
- NAD + L-Proline ⇌ NADH + 2 H+ + 1-Pyrroline-5-carboxylate in the cytosol. L-Proline:NAD+ 5-oxidoreductase (EC 1.5.1.2), encoded by 1051650_._8_._peg_._2489.
- H2O + NADP + gamma-glutamyl-gamma-butyraldehyde → NADPH + 2 H+ + gamma-Glutamyl-GABA in the cytosol. gamma-glutamyl-gamma aminobutyric acid dehydrogenase (EC 1.2.1.-), encoded by 1051650_._8_._peg_._2066.
- H2O + NAD + 4-Aminobutanal → NADH + 2 H+ + GABA in the cytosol. 4-aminobutanal:NAD+ 1-oxidoreductase (EC 1.2.1.-, 1.2.1.19, 1.2.1.3), encoded by 1051650_._8_._peg_._2066 or 1051650_._8_._peg_._651.
- L-Arginine + GABA ⇌ Ornithine + 4-Guanidinobutanoate in the cytosol. L-Arginine:4-aminobutanoate amidinotransferase (EC 2.1.4.1), encoded by 1051650_._8_._peg_._757.
- Ornithine + H+ → CO2 + Putrescine in the cytosol. L-ornithine carboxy-lyase (putrescine-forming) (EC 4.1.1.17), encoded by 1051650_._8_._peg_._147 or 1051650_._8_._peg_._2063.
- Ornithine ⇌ NH3 + L-Proline in the cytosol. L-ornithine ammonia-lyase (cyclizing; L-proline-forming) (EC 4.3.1.12), encoded by 1051650_._8_._peg_._2990 or 1051650_._8_._peg_._3184.
- H2O + NAD + gamma-glutamyl-gamma-butyraldehyde → NADH + 2 H+ + gamma-Glutamyl-GABA in the cytosol. rxn05126 (EC 1.2.1.-), encoded by 1051650_._8_._peg_._2066.